One subsystem of 2702.152 (emmamglass/Gardnerella_Pangenome), a genome-scale metabolic model of Gardnerella vaginalis: 42 reactions.
The model file names no subsystems; reactions are grouped by the subsystem or pathway that their identifiers have in BiGG, VMH, KEGG or MetaCyc, so a group may be only a fragment of its pathway.

- Tetrathionate [extracellular] + methymenaquinol 7 [extracellular] <=> methylmenaquinone 7 [cytosol] + 2 H2S2O3 [cytosol]. Tetrathionate Reductase, no gene assigned.
- methymenaquinol 7 [extracellular] + 2 Co3+ [extracellular] <=> 2 H+ [cytosol] + 2 Co2+ [cytosol] + methylmenaquinone 7 [cytosol]. Co(III) Reductase: S. oneidensis, no gene assigned.
- Co2+ [extracellular] <=> Co2+ [cytosol]. cobalt (Co+2) transport via diffusion (extracellular to periplasm), no gene assigned.
- Manganese(IV) oxide [extracellular] + 2 H+ [extracellular] + methymenaquinol 7 [extracellular] <=> 2 H2O [cytosol] + Mn2+ [cytosol] + methylmenaquinone 7 [cytosol]. Manganese oxide reductase, no gene assigned.
- Mn2+ [extracellular] + H+ [extracellular] <=> Mn2+ [cytosol] + H+ [cytosol]. manganese transport in via proton symport (EC 2.A.55.-.-), no gene assigned.
- H+ [extracellular] + Ca2+ [extracellular] <=> Ca2+ [cytosol] + H+ [cytosol]. calcium transport in/out via proton antiporter (EC 2.A.19.-.-), no gene assigned.
- 10 Ubiquinone-8 [extracellular] + 10 NADH [cytosol] + 45 H+ [extracellular] <=> 10 NAD [cytosol] + 35 H+ [cytosol] + 10 Ubiquinol-8 [cytosol]. NADH dehydrogenase (ubiquinone-8 & 3.5 protons), no gene assigned.
- 2 Na+ [extracellular] + 3 H+ [extracellular] <=> 2 Na+ [cytosol] + 3 H+ [cytosol]. sodium proton antiporter (H:NA is 1.5) (periplasm), no gene assigned.
- Dethiobiotin [extracellular] <=> Dethiobiotin [cytosol]. Transport of dethiobiotin, mitochondrial, no gene assigned.
- Phosphate [extracellular] <=> ATP [cytosol] + ADP [cytosol] + Phosphate [cytosol]. ADP:ATP exchange, no gene assigned.
- Mg [extracellular] + 2 H+ [extracellular] <=> 2 H+ [cytosol] + Mg [cytosol]. magnesium (Mg+2) transport in/out via proton antiport (periplasm), no gene assigned.
- K+ [extracellular] + 2 H+ [extracellular] <=> 2 H+ [cytosol] + K+ [cytosol]. electrogenic potassium:proton antiport, no gene assigned.
- O2 [extracellular] <=> O2 [cytosol]. oxygen transport via diffusion (extracellular to periplasm), no gene assigned.
- TPP [extracellular] <=> TPP [cytosol]. Thiamine Diphosphate Transport (Plastidial Membrane), no gene assigned.
- Squalene 2,3-oxide [extracellular] <=> Squalene 2,3-oxide [cytosol]. Squalene-2,3-epoxide endoplamic reticular transport, no gene assigned.
- 2 H+ [extracellular] + 2 L-Histidine [extracellular] <=> 2 H+ [cytosol] + 2 L-Histidine [cytosol]. Cotransport of L-histidine and H+, no gene assigned.
- Histidine [extracellular] + H+ [extracellular] <=> H+ [cytosol] + L-Histidine [cytosol]. rxn11327, no gene assigned.
- 4MOP [extracellular] <=> 4MOP [cytosol]. rxn11318, no gene assigned.
- O2 [extracellular] + 4 H+ [extracellular] + 4 Fe2+ [extracellular] <=> 2 H2O [cytosol] + 4 fe3 [cytosol]. Ferric Iron Updtake (Oxidizing), Plasma Membrane, no gene assigned.
- Ubiquinone-8 [extracellular] <=> Ubiquinone-8 [cytosol]. -, no gene assigned.
- FADH2 [extracellular] <=> FADH2 [cytosol]. Intracellular_FADH2_transport, no gene assigned.
- 3 ADP [cytosol] + 3 Phosphate [extracellular] + 14 H+ [extracellular] <=> 3 H2O [cytosol] + 3 ATP [cytosol] + 11 H+ [cytosol]. Light_rxn_2, no gene assigned.
- 3MOP [extracellular] <=> 3MOP [cytosol]. 3-Methyl-2-oxopentanoate transport, diffusion, mitochondrial, no gene assigned.
- 2 H+ [extracellular] + 2 L-Cysteine [extracellular] <=> 2 H+ [cytosol] + 2 L-Cysteine [cytosol]. Cotransport of L-cysteine and H+, no gene assigned.
- L-Tryptophan [extracellular] <=> L-Tryptophan [cytosol]. tryptophan uptake, no gene assigned.
- L-Valine [extracellular] + Na+ [extracellular] <=> L-Valine [cytosol] + Na+ [cytosol]. L-Valine Transport In Via Sodium Symport, no gene assigned.
- L-Aspartate [extracellular] + Na+ [extracellular] <=> L-Aspartate [cytosol] + Na+ [cytosol]. Aspartate:Na+ symporter, no gene assigned.
- L-Lysine [extracellular] <=> L-Lysine [cytosol]. L-lysine transport via diffusion (extracellular to periplasm), no gene assigned.
- 2 L-Serine [extracellular] + 2 H+ [extracellular] <=> 2 L-Serine [cytosol] + 2 H+ [cytosol]. Cotransport of L-serine and H+, no gene assigned.
- L-Arginine [extracellular] + L-Glutamine [extracellular] <=> L-Arginine [cytosol] + L-Glutamine [cytosol]. sodium independent glutamine/arginine exchange, no gene assigned.
- L-Tyrosine [extracellular] <=> L-Tyrosine [cytosol]. L-tyrosine transport via diffusion (extracellular to periplasm), no gene assigned.
- D-Glucose [extracellular] <=> D-Glucose [cytosol]. glucose transport via diffusion (extracellular to periplasm), no gene assigned.
- L-Threonine [extracellular] + Na+ [extracellular] <=> L-Threonine [cytosol] + Na+ [cytosol]. L-threonine  via sodium symport (periplasm), no gene assigned.
- 2 Cl- [extracellular] + H+ [extracellular] <=> H+ [cytosol] + 2 Cl- [cytosol]. Chloride/Proton Antiport, no gene assigned.
- L-Glutamate [extracellular] + L-Proline [extracellular] <=> L-Glutamate [cytosol] + L-Proline [cytosol]. -, no gene assigned.
- L-Isoleucine [extracellular] <=> L-Isoleucine [cytosol]. L-isoleucine transport via diffusion (extracellular to periplasm), no gene assigned.
- 2 L-Phenylalanine [extracellular] + 2 H+ [extracellular] <=> 2 L-Phenylalanine [cytosol] + 2 H+ [cytosol]. Cotransport of L-phenylalanine and H+, no gene assigned.
- L-Asparagine [extracellular] + Na+ [extracellular] <=> L-Asparagine [cytosol] + Na+ [cytosol]. Asparagine/Na+ symporter, no gene assigned.
- 2 Glycine [extracellular] + 2 H+ [extracellular] <=> 2 Glycine [cytosol] + 2 H+ [cytosol]. Cotransport of L-glycine and H+, no gene assigned.
- 2 H+ [extracellular] + 2 L-Leucine [extracellular] <=> 2 H+ [cytosol] + 2 L-Leucine [cytosol]. Cotransport of L-leucine and H+, no gene assigned.
- 2 L-Alanine [extracellular] + 2 H+ [extracellular] <=> 2 L-Alanine [cytosol] + 2 H+ [cytosol]. Cotransport of L-alanine and H+, no gene assigned.
- 2 L-Methionine [extracellular] + 2 H+ [extracellular] <=> 2 L-Methionine [cytosol] + 2 H+ [cytosol]. Cotransport of L-methionine and H+, no gene assigned.

Subsystem: Transport